One subsystem of Model Exported from COBRA Toolbox (hongzhonglu/yeast_GEM_multi_omics_analysis), a genome-scale metabolic model of Saccharomyces cerevisiae S288C: 34 reactions.

1. ergosterol transport
   ergosterol (s_0666) <=> ergosterol (s_0669)  (cytoplasm)

2. H+ diffusion
   H+ (s_0794) <=> H+ (s_0798)  (cytoplasm)

3. coenzyme A: cytoplasm to LP
   CoA (s_0529) <=> CoA (s_0531)  (cytoplasm)
   Note: MetaNetX ID curated (PR #220)

4. hexadecanoate (n-C16:0) transport, cytoplasm-lipid particle
   palmitate (s_1286) <=> palmitate (s_2846)  (cytoplasm)

5. hexadecenoate (n-C16:1) transport, cytoplasm-lipid particle
   palmitoleate (s_1293) <=> palmitoleate (s_2848)  (cytoplasm)

6. octadecanoate (n-C18:0) transport, cytoplasm-lipid particle
   stearate (s_1449) <=> stearate (s_2850)  (cytoplasm)

7. octadecenoate (n-C18:1) transport, cytoplasm-lipid particle
   oleate (s_1260) <=> oleate (s_2852)  (cytoplasm)

8. lauroyl-CoA transport, cytoplasm-lipid particle
   lauroyl-CoA (s_1073) <=> lauroyl-CoA (s_2843)  (cytoplasm)

9. myristoyl-CoA transport, cytoplasm-lipid particle
   myristoyl-CoA (s_1176) <=> myristoyl-CoA (s_2845)  (cytoplasm)

10. palmitoyl-CoA transport, cytoplasm-lipid particle
   palmitoyl-CoA (s_1302) <=> palmitoyl-CoA (s_2847)  (cytoplasm)

11. palmitoleoyl-CoA transport, cytoplasm-lipid particle
   palmitoleoyl-CoA(4-) (s_2877) <=> palmitoleoyl-CoA(4-) (s_2849)  (cytoplasm)

12. stearoyl-CoA transport, cytoplasm-lipid particle
   stearoyl-CoA (s_1454) <=> stearoyl-CoA (s_2851)  (cytoplasm)

13. oleoyl-CoA transport, cytoplasm-lipid particle
   oleoyl-CoA (s_1262) <=> oleoyl-CoA (s_2853)  (cytoplasm)

14. glycerol 3-phosphate transport, cytoplasm-lipid particle
   glycerol 3-phosphate (s_0767) <=> glycerol 3-phosphate (s_0769)  (cytoplasm)

15. dihydroxyacetone phosphate transport, cytoplasm-lipid particle
   dihydroxyacetone phosphate (s_0629) <=> dihydroxyacetone phosphate (s_0631)  (cytoplasm)

16. NADPH transport, cytoplasm-lipid particle
   NADPH (s_1212) <=> NADPH (s_2952)  (cytoplasm)

17. NADP(+) transport, cytoplasm-lipid particle
   NADP(+) (s_1207) <=> NADP(+) (s_2953)  (cytoplasm)

18. ATP transport, cytoplasm-lipid particle
   ATP (s_0434) <=> ATP (s_2840)  (cytoplasm)

19. AMP transport, cytoplasm-lipid particle
   AMP (s_0423) <=> AMP (s_2842)  (cytoplasm)

20. diphosphate transport, cytoplasm-lipid particle
   diphosphate (s_0633) <=> diphosphate (s_0635)  (cytoplasm)

21. diglyceride (1-16:0, 2-16:1) transport, cytoplasm-lipid particle
   diglyceride (1-16:0, 2-16:1) (s_3497) <=> diglyceride (1-16:0, 2-16:1) (s_3043)  (cytoplasm)

22. diglyceride (1-16:1, 2-16:1) transport, cytoplasm-lipid particle
   diglyceride (1-16:1, 2-16:1) (s_3500) <=> diglyceride (1-16:1, 2-16:1) (s_3047)  (cytoplasm)

23. diglyceride (1-18:0, 2-16:1) transport, cytoplasm-lipid particle
   diglyceride (1-18:0, 2-16:1) (s_3502) <=> diglyceride (1-18:0, 2-16:1) (s_3051)  (cytoplasm)

24. diglyceride (1-18:1, 2-16:1) transport, cytoplasm-lipid particle
   diglyceride (1-18:1, 2-16:1) (s_3504) <=> diglyceride (1-18:1, 2-16:1) (s_3055)  (cytoplasm)

25. diglyceride (1-16:0, 2-18:1) transport, cytoplasm-lipid particle
   diglyceride (1-16:0, 2-18:1) (s_3506) <=> diglyceride (1-16:0, 2-18:1) (s_3045)  (cytoplasm)

26. diglyceride (1-16:1, 2-18:1) transport, cytoplasm-lipid particle
   diglyceride (1-16:1, 2-18:1) (s_3508) <=> diglyceride (1-16:1, 2-18:1) (s_3049)  (cytoplasm)

27. diglyceride (1-18:0, 2-18:1) transport, cytoplasm-lipid particle
   diglyceride (1-18:0, 2-18:1) (s_3510) <=> diglyceride (1-18:0, 2-18:1) (s_3053)  (cytoplasm)

28. diglyceride (1-18:1, 2-18:1) transport, cytoplasm-lipid particle
   diglyceride (1-18:1, 2-18:1) (s_3512) <=> diglyceride (1-18:1, 2-18:1) (s_3057)  (cytoplasm)

29. H2O transport, cytoplasm-lipid particle
   H2O (s_0803) <=> H2O (s_3657)  (cytoplasm)

30. glycerol transport, lipid particle-cytoplasm
   glycerol (s_3684) <=> glycerol (s_0765)  (cytoplasm)

31. docosanoyl-CoA transport, lipid particle-cytoplasm
   docosanoyl-CoA (s_2872) <=> docosanoyl-CoA (s_2880)  (cytoplasm)

32. tetracosanoyl-CoA transport, lipid particle-cytoplasm
   tetracosanoyl-CoA (s_2874) <=> tetracosanoyl-CoA (s_1479)  (cytoplasm)

33. hexacosanoyl-CoA transport, lipid particle-cytoplasm
   hexacosanoyl-CoA (s_2876) <=> hexacosanoyl-CoA (s_0816)  (cytoplasm)

34. farnesyl diphosphate transport
   farnesyl diphosphate (s_0190) <=> farnesyl diphosphate (s_0692)  (cytoplasm)

Subsystem: Transport [c, lp]